One subsystem of Shewanella_halifaxensis_HAW-EB4_SEED_model (yw595/SEED), a genome-scale metabolic model of Shewanella halifaxensis: 4 reactions and 9 genes.

1. dTTP:alpha-D-glucose-1-phosphate thymidylyltransferase, EC 2.7.7.33
   Glucose-1-phosphate + TTP <=> PPi + dTDPglucose  (cytosol)
   Genes: (peg.1477) or (peg.919)

2. dTDPglucose 4,6-hydro-lyase, EC 4.2.1.46
   dTDPglucose => H2O + dTDP-4-oxo-6-deoxy-D-glucose  (cytosol)
   Genes: (peg.1476) or (peg.1492)

3. dTDP-4-dehydro-6-deoxy-D-glucose 3,5-epimerase, EC 5.1.3.13
   dTDP-4-oxo-6-deoxy-D-glucose <=> dTDP-4-oxo-L-rhamnose  (cytosol)
   Genes: (peg.1479) or (peg.1493)

4. dTDP-6-deoxy-L-mannose:NADP+ 4-oxidoreductase, EC 1.1.1.133
   NADP + dTDP-rhamnose <=> NADPH + H+ + dTDP-4-oxo-L-rhamnose  (cytosol)
   Genes: (peg.1478) or (peg.1510) or (peg.609)

Genes: peg.1477, peg.919, peg.1476, peg.1492, peg.1479, peg.1493, peg.1478, peg.1510, peg.609

Subsystem: dTDP-rhamnose synthesis